Metabolic pathways - Blattabacterium sp. (Blatta orientalis) (part 1 of 3)
KEGG pathway bbq01100
Organism: Blattabacterium sp. (Blatta orientalis) (Prokaryotes > Bacteria > Bacteroidota > Blattabacterium)
The steps and any description are KEGG's general ones. This genome's genes are matched to them by orthology.
Class: Pathway map

[Fatty acid biosynthesis, elongation (module M00083, complete in this genome)]
Step 1: Acetyl-[acyl-carrier protein] + Malonyl-[acyl-carrier protein] <=> Acetoacetyl-[acp]. Acetyl-[acyl-carrier protein] + Malonyl-[acyl-carrier protein] <=> Acetoacetyl-[acp] + CO2 + Acyl-carrier protein (R04355, EC 2.3.1.179). Catalysed by 3-oxoacyl-[acyl-carrier-protein] synthase II: BLBBOR_081.
Step 2: Acetoacetyl-[acp] <=> (3R)-3-Hydroxybutanoyl-[acyl-carrier protein]. (3R)-3-Hydroxybutanoyl-[acyl-carrier protein] + NADP+ <=> Acetoacetyl-[acp] + NADPH + H+ (R04533, EC 1.1.1.100). Catalysed by 3-oxoacyl-[acyl-carrier protein] reductase: BLBBOR_059.
Step 3: (3R)-3-Hydroxybutanoyl-[acyl-carrier protein] <=> But-2-enoyl-[acyl-carrier protein]. (3R)-3-Hydroxybutanoyl-[acyl-carrier protein] <=> But-2-enoyl-[acyl-carrier protein] + H2O (R04428, EC 4.2.1.59). Catalysed by UDP-3-O-[3-hydroxymyristoyl] N-acetylglucosamine deacetylase / 3-hydroxyacyl-[acyl-carrier-protein] dehydratase: BLBBOR_039.
Step 4: But-2-enoyl-[acyl-carrier protein] <=> Butyryl-[acp]. Butyryl-[acp] + NAD+ <=> But-2-enoyl-[acyl-carrier protein] + NADH + H+ (R04429, EC 1.3.1.9). Catalysed by enoyl-[acyl-carrier protein] reductase I: BLBBOR_345. Alternatively: Butyryl-[acp] + NADP+ <=> But-2-enoyl-[acyl-carrier protein] + NADPH + H+ (R04430, EC 1.3.1.10). Catalysed by enoyl-[acyl-carrier protein] reductase I: BLBBOR_345.
Step 5: Butyryl-[acp] + Malonyl-[acyl-carrier protein] <=> 3-Oxohexanoyl-[acp]. Butyryl-[acp] + Malonyl-[acyl-carrier protein] <=> 3-Oxohexanoyl-[acp] + CO2 + Acyl-carrier protein (R04952, EC 2.3.1.179). Catalysed by 3-oxoacyl-[acyl-carrier-protein] synthase II: BLBBOR_081.
Step 6: 3-Oxohexanoyl-[acp] <=> (3R)-3-Hydroxyhexanoyl-[acyl-carrier protein]. (3R)-3-Hydroxyhexanoyl-[acyl-carrier protein] + NADP+ <=> 3-Oxohexanoyl-[acp] + NADPH + H+ (R04953, EC 1.1.1.100). Catalysed by 3-oxoacyl-[acyl-carrier protein] reductase: BLBBOR_059.
Step 7: (3R)-3-Hydroxyhexanoyl-[acyl-carrier protein] <=> trans-Hex-2-enoyl-[acp]. (3R)-3-Hydroxyhexanoyl-[acyl-carrier protein] <=> trans-Hex-2-enoyl-[acp] + H2O (R04954, EC 4.2.1.59). Catalysed by UDP-3-O-[3-hydroxymyristoyl] N-acetylglucosamine deacetylase / 3-hydroxyacyl-[acyl-carrier-protein] dehydratase: BLBBOR_039.
Step 8: trans-Hex-2-enoyl-[acp] <=> Hexanoyl-[acp]. Hexanoyl-[acp] + NAD+ <=> trans-Hex-2-enoyl-[acp] + NADH + H+ (R04955, EC 1.3.1.9). Catalysed by enoyl-[acyl-carrier protein] reductase I: BLBBOR_345. Alternatively: Hexanoyl-[acp] + NADP+ <=> trans-Hex-2-enoyl-[acp] + NADPH + H+ (R04956, EC 1.3.1.10). Catalysed by enoyl-[acyl-carrier protein] reductase I: BLBBOR_345.
Step 9: Hexanoyl-[acp] + Malonyl-[acyl-carrier protein] <=> 3-Oxooctanoyl-[acp]. Hexanoyl-[acp] + Malonyl-[acyl-carrier protein] <=> 3-Oxooctanoyl-[acp] + CO2 + Acyl-carrier protein (R04957, EC 2.3.1.179). Catalysed by 3-oxoacyl-[acyl-carrier-protein] synthase II: BLBBOR_081.
Step 10: 3-Oxooctanoyl-[acp] <=> (3R)-3-Hydroxyoctanoyl-[acyl-carrier protein]. (3R)-3-Hydroxyoctanoyl-[acyl-carrier protein] + NADP+ <=> 3-Oxooctanoyl-[acp] + NADPH + H+ (R04536, EC 1.1.1.100). Catalysed by 3-oxoacyl-[acyl-carrier protein] reductase: BLBBOR_059.
Step 11: (3R)-3-Hydroxyoctanoyl-[acyl-carrier protein] <=> trans-Oct-2-enoyl-[acp]. (3R)-3-Hydroxyoctanoyl-[acyl-carrier protein] <=> trans-Oct-2-enoyl-[acp] + H2O (R04537, EC 4.2.1.59). Catalysed by UDP-3-O-[3-hydroxymyristoyl] N-acetylglucosamine deacetylase / 3-hydroxyacyl-[acyl-carrier-protein] dehydratase: BLBBOR_039.
Step 12: trans-Oct-2-enoyl-[acp] <=> Octanoyl-[acp]. Octanoyl-[acp] + NAD+ <=> trans-Oct-2-enoyl-[acp] + NADH + H+ (R04958, EC 1.3.1.9). Catalysed by enoyl-[acyl-carrier protein] reductase I: BLBBOR_345. Alternatively: Octanoyl-[acp] + NADP+ <=> trans-Oct-2-enoyl-[acp] + NADPH + H+ (R04959, EC 1.3.1.10). Catalysed by enoyl-[acyl-carrier protein] reductase I: BLBBOR_345.
Step 13: Octanoyl-[acp] + Malonyl-[acyl-carrier protein] <=> 3-Oxodecanoyl-[acp]. Octanoyl-[acp] + Malonyl-[acyl-carrier protein] <=> 3-Oxodecanoyl-[acp] + CO2 + Acyl-carrier protein (R04960, EC 2.3.1.179). Catalysed by 3-oxoacyl-[acyl-carrier-protein] synthase II: BLBBOR_081.
Step 14: 3-Oxodecanoyl-[acp] <=> (3R)-3-Hydroxydecanoyl-[acyl-carrier protein]. (3R)-3-Hydroxydecanoyl-[acyl-carrier protein] + NADP+ <=> 3-Oxodecanoyl-[acp] + NADPH (R04534, EC 1.1.1.100). Catalysed by 3-oxoacyl-[acyl-carrier protein] reductase: BLBBOR_059.
Step 15: (3R)-3-Hydroxydecanoyl-[acyl-carrier protein] <=> trans-Dec-2-enoyl-[acp]. (3R)-3-Hydroxydecanoyl-[acyl-carrier protein] <=> trans-Dec-2-enoyl-[acp] + H2O (R04535, EC 4.2.1.59). Catalysed by UDP-3-O-[3-hydroxymyristoyl] N-acetylglucosamine deacetylase / 3-hydroxyacyl-[acyl-carrier-protein] dehydratase: BLBBOR_039.
Step 16: trans-Dec-2-enoyl-[acp] <=> Decanoyl-[acp]. Decanoyl-[acp] + NAD+ <=> trans-Dec-2-enoyl-[acp] + NADH + H+ (R04961, EC 1.3.1.9). Catalysed by enoyl-[acyl-carrier protein] reductase I: BLBBOR_345. Alternatively: Decanoyl-[acp] + NADP+ <=> trans-Dec-2-enoyl-[acp] + NADPH + H+ (R04962, EC 1.3.1.10). Catalysed by enoyl-[acyl-carrier protein] reductase I: BLBBOR_345.
Step 17: Decanoyl-[acp] + Malonyl-[acyl-carrier protein] <=> 3-Oxododecanoyl-[acp]. Decanoyl-[acp] + Malonyl-[acyl-carrier protein] <=> 3-Oxododecanoyl-[acp] + CO2 + Acyl-carrier protein (R04963, EC 2.3.1.179). Catalysed by 3-oxoacyl-[acyl-carrier-protein] synthase II: BLBBOR_081.
Step 18: 3-Oxododecanoyl-[acp] <=> (3R)-3-Hydroxydodecanoyl-[acyl-carrier protein]. (3R)-3-Hydroxydodecanoyl-[acyl-carrier protein] + NADP+ <=> 3-Oxododecanoyl-[acp] + NADPH + H+ (R04964, EC 1.1.1.100). Catalysed by 3-oxoacyl-[acyl-carrier protein] reductase: BLBBOR_059.
Step 19: (3R)-3-Hydroxydodecanoyl-[acyl-carrier protein] <=> trans-Dodec-2-enoyl-[acp]. (3R)-3-Hydroxydodecanoyl-[acyl-carrier protein] <=> trans-Dodec-2-enoyl-[acp] + H2O (R04965, EC 4.2.1.59). Catalysed by UDP-3-O-[3-hydroxymyristoyl] N-acetylglucosamine deacetylase / 3-hydroxyacyl-[acyl-carrier-protein] dehydratase: BLBBOR_039.
Step 20: trans-Dodec-2-enoyl-[acp] <=> Dodecanoyl-[acyl-carrier protein]. Dodecanoyl-[acyl-carrier protein] + NAD+ <=> trans-Dodec-2-enoyl-[acp] + NADH + H+ (R04724, EC 1.3.1.9). Catalysed by enoyl-[acyl-carrier protein] reductase I: BLBBOR_345. Alternatively: Dodecanoyl-[acyl-carrier protein] + NADP+ <=> trans-Dodec-2-enoyl-[acp] + NADPH + H+ (R04725, EC 1.3.1.10). Catalysed by enoyl-[acyl-carrier protein] reductase I: BLBBOR_345.
Step 21: Dodecanoyl-[acyl-carrier protein] + Malonyl-[acyl-carrier protein] <=> 3-Oxotetradecanoyl-[acp]. Dodecanoyl-[acyl-carrier protein] + Malonyl-[acyl-carrier protein] <=> 3-Oxotetradecanoyl-[acp] + CO2 + Acyl-carrier protein (R04726, EC 2.3.1.179). Catalysed by 3-oxoacyl-[acyl-carrier-protein] synthase II: BLBBOR_081.
Step 22: 3-Oxotetradecanoyl-[acp] <=> (3R)-3-Hydroxytetradecanoyl-[acyl-carrier protein]. (3R)-3-Hydroxytetradecanoyl-[acyl-carrier protein] + NADP+ <=> 3-Oxotetradecanoyl-[acp] + NADPH + H+ (R04566, EC 1.1.1.100). Catalysed by 3-oxoacyl-[acyl-carrier protein] reductase: BLBBOR_059.
Step 23: (3R)-3-Hydroxytetradecanoyl-[acyl-carrier protein] <=> trans-Tetradec-2-enoyl-[acp]. (3R)-3-Hydroxytetradecanoyl-[acyl-carrier protein] <=> trans-Tetradec-2-enoyl-[acp] + H2O (R04568, EC 4.2.1.59). Catalysed by UDP-3-O-[3-hydroxymyristoyl] N-acetylglucosamine deacetylase / 3-hydroxyacyl-[acyl-carrier-protein] dehydratase: BLBBOR_039.
Step 24: trans-Tetradec-2-enoyl-[acp] <=> Tetradecanoyl-[acp]. Tetradecanoyl-[acp] + NAD+ <=> trans-Tetradec-2-enoyl-[acp] + NADH + H+ (R04966, EC 1.3.1.9). Catalysed by enoyl-[acyl-carrier protein] reductase I: BLBBOR_345. Alternatively: Tetradecanoyl-[acp] + NADP+ <=> trans-Tetradec-2-enoyl-[acp] + NADPH + H+ (R04967, EC 1.3.1.10). Catalysed by enoyl-[acyl-carrier protein] reductase I: BLBBOR_345.
Step 25: Tetradecanoyl-[acp] + Malonyl-[acyl-carrier protein] <=> 3-Oxohexadecanoyl-[acp]. Tetradecanoyl-[acp] + Malonyl-[acyl-carrier protein] <=> 3-Oxohexadecanoyl-[acp] + CO2 + Acyl-carrier protein (R04968, EC 2.3.1.179). Catalysed by 3-oxoacyl-[acyl-carrier-protein] synthase II: BLBBOR_081.
Step 26: 3-Oxohexadecanoyl-[acp] <=> (3R)-3-Hydroxypalmitoyl-[acyl-carrier protein]. (3R)-3-Hydroxypalmitoyl-[acyl-carrier protein] + NADP+ <=> 3-Oxohexadecanoyl-[acp] + NADPH + H+ (R04543, EC 1.1.1.100). Catalysed by 3-oxoacyl-[acyl-carrier protein] reductase: BLBBOR_059.
Step 27: (3R)-3-Hydroxypalmitoyl-[acyl-carrier protein] <=> trans-Hexadec-2-enoyl-[acp]. (3R)-3-Hydroxypalmitoyl-[acyl-carrier protein] <=> trans-Hexadec-2-enoyl-[acp] + H2O (R04544, EC 4.2.1.59). Catalysed by UDP-3-O-[3-hydroxymyristoyl] N-acetylglucosamine deacetylase / 3-hydroxyacyl-[acyl-carrier-protein] dehydratase: BLBBOR_039.
Step 28: trans-Hexadec-2-enoyl-[acp] <=> Hexadecanoyl-[acp]. Hexadecanoyl-[acp] + NAD+ <=> trans-Hexadec-2-enoyl-[acp] + NADH + H+ (R04969, EC 1.3.1.9). Catalysed by enoyl-[acyl-carrier protein] reductase I: BLBBOR_345. Alternatively: Hexadecanoyl-[acp] + NADP+ <=> trans-Hexadec-2-enoyl-[acp] + NADPH + H+ (R04970, EC 1.3.1.10). Catalysed by enoyl-[acyl-carrier protein] reductase I: BLBBOR_345.

[Valine/isoleucine biosynthesis, pyruvate => valine / 2-oxobutanoate => isoleucine (module M00019, complete in this genome)]
Step 1: Pyruvate <=> (S)-2-Acetolactate. (S)-2-Acetolactate + CO2 <=> 2 Pyruvate (R00226, EC 2.2.1.6). Catalysed by acetolactate synthase I/II/III large subunit: BLBBOR_552; acetolactate synthase I/III small subunit: BLBBOR_551.
Step 2: (S)-2-Acetolactate <=> 3-Hydroxy-3-methyl-2-oxobutanoic acid (R05071, EC 1.1.1.86). Catalysed by ketol-acid reductoisomerase: BLBBOR_550.
Step 3: 3-Hydroxy-3-methyl-2-oxobutanoic acid => (R)-2,3-Dihydroxy-3-methylbutanoate. (R)-2,3-Dihydroxy-3-methylbutanoate + NADP+ <=> 3-Hydroxy-3-methyl-2-oxobutanoic acid + NADPH + H+ (R04440, EC 1.1.1.86). Catalysed by ketol-acid reductoisomerase: BLBBOR_550.
Alternative to steps 2-3: (S)-2-Acetolactate => (R)-2,3-Dihydroxy-3-methylbutanoate. (R)-2,3-Dihydroxy-3-methylbutanoate + NADP+ <=> (S)-2-Acetolactate + NADPH + H+ (R04439, EC 1.1.1.86). Catalysed by ketol-acid reductoisomerase: BLBBOR_550.
Step 4: (R)-2,3-Dihydroxy-3-methylbutanoate <=> 3-Methyl-2-oxobutanoic acid. (R)-2,3-Dihydroxy-3-methylbutanoate <=> 3-Methyl-2-oxobutanoic acid + H2O (R04441, EC 4.2.1.9). Catalysed by dihydroxy-acid dehydratase: BLBBOR_553.
Step 5: 3-Methyl-2-oxobutanoic acid <=> L-Valine. L-Valine + 2-Oxoglutarate <=> 3-Methyl-2-oxobutanoic acid + L-Glutamate (R01214, EC 2.6.1.42). Catalysed by branched-chain amino acid aminotransferase: BLBBOR_451.
Step 6: New starting compound: 2-Oxobutanoate <=> (S)-2-Aceto-2-hydroxybutanoate. Pyruvate + 2-Oxobutanoate <=> (S)-2-Aceto-2-hydroxybutanoate + CO2 (R08648, EC 2.2.1.6). Catalysed by acetolactate synthase I/II/III large subunit: BLBBOR_552; acetolactate synthase I/III small subunit: BLBBOR_551.
Step 7: (S)-2-Aceto-2-hydroxybutanoate <=> (R)-3-Hydroxy-3-methyl-2-oxopentanoate (R05069, EC 1.1.1.86). Catalysed by ketol-acid reductoisomerase: BLBBOR_550.
Step 8: (R)-3-Hydroxy-3-methyl-2-oxopentanoate => (R)-2,3-Dihydroxy-3-methylpentanoate. (R)-2,3-Dihydroxy-3-methylpentanoate + NADP+ <=> (R)-3-Hydroxy-3-methyl-2-oxopentanoate + NADPH + H+ (R05068, EC 1.1.1.86). Catalysed by ketol-acid reductoisomerase: BLBBOR_550.
Step 9: (R)-2,3-Dihydroxy-3-methylpentanoate <=> (S)-3-Methyl-2-oxopentanoic acid. (R)-2,3-Dihydroxy-3-methylpentanoate <=> (S)-3-Methyl-2-oxopentanoic acid + H2O (R05070, EC 4.2.1.9). Catalysed by dihydroxy-acid dehydratase: BLBBOR_553.
Step 10: (S)-3-Methyl-2-oxopentanoic acid <=> L-Isoleucine. L-Isoleucine + 2-Oxoglutarate <=> (S)-3-Methyl-2-oxopentanoic acid + L-Glutamate (R02199, EC 2.6.1.42). Catalysed by branched-chain amino acid aminotransferase: BLBBOR_451.

[Histidine biosynthesis, PRPP => histidine (module M00026, complete in this genome)]
Step 1: 5-Phospho-alpha-D-ribose 1-diphosphate <=> 1-(5-Phospho-D-ribosyl)-ATP. 1-(5-Phospho-D-ribosyl)-ATP + Diphosphate <=> ATP + 5-Phospho-alpha-D-ribose 1-diphosphate (R01071, EC 2.4.2.17). Catalysed by ATP phosphoribosyltransferase: BLBBOR_429.
Step 2: 1-(5-Phospho-D-ribosyl)-ATP <=> Phosphoribosyl-AMP. 1-(5-Phospho-D-ribosyl)-ATP + H2O <=> Phosphoribosyl-AMP + Diphosphate (R04035, EC 3.6.1.31). Catalysed by phosphoribosyl-AMP cyclohydrolase / phosphoribosyl-ATP pyrophosphohydrolase: BLBBOR_436.
Step 3: Phosphoribosyl-AMP <=> 5-(5-Phospho-D-ribosylaminoformimino)-1-(5-phosphoribosyl)-imidazole-4-carboxamide. Phosphoribosyl-AMP + H2O <=> 5-(5-Phospho-D-ribosylaminoformimino)-1-(5-phosphoribosyl)-imidazole-4-carboxamide (R04037, EC 3.5.4.19). Catalysed by phosphoribosyl-AMP cyclohydrolase / phosphoribosyl-ATP pyrophosphohydrolase: BLBBOR_436.
Step 4: 5-(5-Phospho-D-ribosylaminoformimino)-1-(5-phosphoribosyl)-imidazole-4-carboxamide <=> N-(5'-Phospho-D-1'-ribulosylformimino)-5-amino-1-(5''-phospho-D-ribosyl)-4-imidazolecarboxamide (R04640, EC 5.3.1.16). Catalysed by phosphoribosylformimino-5-aminoimidazole carboxamide ribotide isomerase: BLBBOR_434.
Step 5: N-(5'-Phospho-D-1'-ribulosylformimino)-5-amino-1-(5''-phospho-D-ribosyl)-4-imidazolecarboxamide <=> D-erythro-1-(Imidazol-4-yl)glycerol 3-phosphate. N-(5'-Phospho-D-1'-ribulosylformimino)-5-amino-1-(5''-phospho-D-ribosyl)-4-imidazolecarboxamide + L-Glutamine <=> D-erythro-1-(Imidazol-4-yl)glycerol 3-phosphate + 1-(5'-Phosphoribosyl)-5-amino-4-imidazolecarboxamide + L-Glutamate (R04558, EC 4.3.2.10). Catalysed by imidazole glycerol-phosphate synthase subunit HisF: BLBBOR_435; imidazole glycerol-phosphate synthase subunit HisH: BLBBOR_433.
Step 6: D-erythro-1-(Imidazol-4-yl)glycerol 3-phosphate <=> 3-(Imidazol-4-yl)-2-oxopropyl phosphate. D-erythro-1-(Imidazol-4-yl)glycerol 3-phosphate <=> 3-(Imidazol-4-yl)-2-oxopropyl phosphate + H2O (R03457, EC 4.2.1.19). Catalysed by imidazoleglycerol-phosphate dehydratase / histidinol-phosphatase: BLBBOR_432.
Step 7: 3-(Imidazol-4-yl)-2-oxopropyl phosphate <=> L-Histidinol phosphate. L-Histidinol phosphate + 2-Oxoglutarate <=> 3-(Imidazol-4-yl)-2-oxopropyl phosphate + L-Glutamate (R03243, EC 2.6.1.9). Catalysed by histidinol-phosphate aminotransferase: BLBBOR_431.
Step 8: L-Histidinol phosphate <=> L-Histidinol. L-Histidinol phosphate + H2O <=> L-Histidinol + Orthophosphate (R03013, EC 3.1.3.15). Catalysed by imidazoleglycerol-phosphate dehydratase / histidinol-phosphatase: BLBBOR_432.
Step 9: L-Histidinol <=> L-Histidinal. L-Histidinol + NAD+ <=> L-Histidinal + NADH + H+ (R03012, EC 1.1.1.23). Catalysed by histidinol dehydrogenase: BLBBOR_430.
Step 10: L-Histidinal <=> L-Histidine. L-Histidinal + H2O + NAD+ <=> L-Histidine + NADH + H+ (R01163, EC 1.1.1.23). Catalysed by histidinol dehydrogenase: BLBBOR_430.

[Lysine biosynthesis, DAP aminotransferase pathway, aspartate => lysine (module M00527, complete in this genome)]
Step 1: L-Aspartate <=> 4-Phospho-L-aspartate. ATP + L-Aspartate <=> ADP + 4-Phospho-L-aspartate (R00480, EC 2.7.2.4). Catalysed by bifunctional aspartokinase / homoserine dehydrogenase 1: BLBBOR_498.
Step 2: 4-Phospho-L-aspartate <=> L-Aspartate 4-semialdehyde. L-Aspartate 4-semialdehyde + Orthophosphate + NADP+ <=> 4-Phospho-L-aspartate + NADPH + H+ (R02291, EC 1.2.1.11). Catalysed by aspartate-semialdehyde dehydrogenase: BLBBOR_298.
Step 3: L-Aspartate 4-semialdehyde <=> (2S,4S)-4-Hydroxy-2,3,4,5-tetrahydrodipicolinate. L-Aspartate 4-semialdehyde + Pyruvate <=> (2S,4S)-4-Hydroxy-2,3,4,5-tetrahydrodipicolinate + H2O (R10147, EC 4.3.3.7). Catalysed by 4-hydroxy-tetrahydrodipicolinate synthase: BLBBOR_213.
Step 4: (2S,4S)-4-Hydroxy-2,3,4,5-tetrahydrodipicolinate <=> 2,3,4,5-Tetrahydrodipicolinate. 2,3,4,5-Tetrahydrodipicolinate + NAD+ + H2O <=> (2S,4S)-4-Hydroxy-2,3,4,5-tetrahydrodipicolinate + NADH + H+ (R04198, EC 1.17.1.8). Catalysed by 4-hydroxy-tetrahydrodipicolinate reductase: BLBBOR_547. Alternatively: 2,3,4,5-Tetrahydrodipicolinate + NADP+ + H2O <=> (2S,4S)-4-Hydroxy-2,3,4,5-tetrahydrodipicolinate + NADPH + H+ (R04199, EC 1.17.1.8). Catalysed by 4-hydroxy-tetrahydrodipicolinate reductase: BLBBOR_547.
Step 5: 2,3,4,5-Tetrahydrodipicolinate <=> LL-2,6-Diaminoheptanedioate. LL-2,6-Diaminoheptanedioate + 2-Oxoglutarate <=> 2,3,4,5-Tetrahydrodipicolinate + L-Glutamate + H2O (R07613, EC 2.6.1.83). Catalysed by LL-diaminopimelate aminotransferase: BLBBOR_341.
Step 6: LL-2,6-Diaminoheptanedioate <=> meso-2,6-Diaminoheptanedioate (R02735, EC 5.1.1.7). Catalysed by diaminopimelate epimerase: BLBBOR_394.
Step 7: meso-2,6-Diaminoheptanedioate <=> L-Lysine. meso-2,6-Diaminoheptanedioate <=> L-Lysine + CO2 (R00451, EC 4.1.1.20). Catalysed by diaminopimelate decarboxylase: BLBBOR_330.

[Deoxyribonucleotide biosynthesis, ADP/GDP/CDP/UDP => dATP/dGTP/dCTP/dUTP (module M00053, complete in this genome)]
Step 1: ADP <=> dADP. dADP + Thioredoxin disulfide + H2O <=> Thioredoxin + ADP (R02017, EC 1.17.4.1). Catalysed by ribonucleoside-diphosphate reductase alpha chain: BLBBOR_309; ribonucleoside-diphosphate reductase beta chain: BLBBOR_p006.
Step 2: dADP <=> dATP. ATP + dADP <=> ADP + dATP (R01137, EC 2.7.4.6). Catalysed by nucleoside-diphosphate kinase: BLBBOR_449.
Step 3: New starting compound: GDP <=> dGDP. dGDP + Thioredoxin disulfide + H2O <=> GDP + Thioredoxin (R02019, EC 1.17.4.1). Catalysed by ribonucleoside-diphosphate reductase alpha chain: BLBBOR_309; ribonucleoside-diphosphate reductase beta chain: BLBBOR_p006.
Step 4: dGDP <=> dGTP. ATP + dGDP <=> ADP + dGTP (R01857, EC 2.7.4.6). Catalysed by nucleoside-diphosphate kinase: BLBBOR_449.
Step 5: New starting compound: CDP <=> dCDP. dCDP + Thioredoxin disulfide + H2O <=> Thioredoxin + CDP (R02024, EC 1.17.4.1). Catalysed by ribonucleoside-diphosphate reductase alpha chain: BLBBOR_309; ribonucleoside-diphosphate reductase beta chain: BLBBOR_p006.
Step 6: dCDP <=> dCTP. ATP + dCDP <=> ADP + dCTP (R02326, EC 2.7.4.6). Catalysed by nucleoside-diphosphate kinase: BLBBOR_449.
Step 7: New starting compound: UDP <=> dUDP. dUDP + Thioredoxin disulfide + H2O <=> Thioredoxin + UDP (R02018, EC 1.17.4.1). Catalysed by ribonucleoside-diphosphate reductase alpha chain: BLBBOR_309; ribonucleoside-diphosphate reductase beta chain: BLBBOR_p006.
Step 8: dUDP <=> dUTP. ATP + dUDP <=> ADP + dUTP (R02331, EC 2.7.4.6). Catalysed by nucleoside-diphosphate kinase: BLBBOR_449.

[Gluconeogenesis, oxaloacetate => fructose-6P (module M00003, complete in this genome)]
Step 1: Oxaloacetate <=> Phosphoenolpyruvate. ATP + Oxaloacetate <=> ADP + Phosphoenolpyruvate + CO2 (R00341, EC 4.1.1.49). Catalysed by phosphoenolpyruvate carboxykinase (ATP): BLBBOR_079.
Step 2: Phosphoenolpyruvate <=> 2-Phospho-D-glycerate. 2-Phospho-D-glycerate <=> Phosphoenolpyruvate + H2O (R00658, EC 4.2.1.11). Catalysed by enolase 1/2/3: BLBBOR_268.
Step 3: 2-Phospho-D-glycerate <=> 3-Phospho-D-glycerate (R01518, EC 5.4.2.12). Catalysed by 2,3-bisphosphoglycerate-independent phosphoglycerate mutase: BLBBOR_235.
Step 4: 3-Phospho-D-glycerate <=> 3-Phospho-D-glyceroyl phosphate. ATP + 3-Phospho-D-glycerate <=> ADP + 3-Phospho-D-glyceroyl phosphate (R01512, EC 2.7.2.3). Catalysed by phosphoglycerate kinase: BLBBOR_293.
Step 5: 3-Phospho-D-glyceroyl phosphate <=> D-Glyceraldehyde 3-phosphate. D-Glyceraldehyde 3-phosphate + Orthophosphate + NAD+ <=> 3-Phospho-D-glyceroyl phosphate + NADH + H+ (R01061, EC 1.2.1.12). Catalysed by glyceraldehyde 3-phosphate dehydrogenase (phosphorylating): BLBBOR_045.
Step 6: D-Glyceraldehyde 3-phosphate <=> Glycerone phosphate (R01015, EC 5.3.1.1). Catalysed by triosephosphate isomerase (TIM): BLBBOR_106.
Step 7: Glycerone phosphate + D-Glyceraldehyde 3-phosphate <=> D-Fructose 1,6-bisphosphate. D-Fructose 1,6-bisphosphate <=> Glycerone phosphate + D-Glyceraldehyde 3-phosphate (R01068, EC 4.1.2.13). Catalysed by fructose-bisphosphate aldolase, class II: BLBBOR_473.
Step 8: D-Fructose 1,6-bisphosphate <=> D-Fructose 6-phosphate. D-Fructose 1,6-bisphosphate + H2O <=> D-Fructose 6-phosphate + Orthophosphate (R00762, EC 3.1.3.11). Catalysed by fructose-1,6-bisphosphatase I: BLBBOR_506.

[Threonine biosynthesis, aspartate => homoserine => threonine (module M00018, complete in this genome)]
Step 1: L-Aspartate <=> 4-Phospho-L-aspartate. Reaction R00480 (BLBBOR_498), as in step 1 of module M00527.
Step 2: 4-Phospho-L-aspartate <=> L-Aspartate 4-semialdehyde. Reaction R02291 (BLBBOR_298), as in step 2 of module M00527.
Step 3: L-Aspartate 4-semialdehyde <=> L-Homoserine. L-Homoserine + NAD+ <=> L-Aspartate 4-semialdehyde + NADH + H+ (R01773, EC 1.1.1.3). Catalysed by bifunctional aspartokinase / homoserine dehydrogenase 1: BLBBOR_498. Alternatively: L-Homoserine + NADP+ <=> L-Aspartate 4-semialdehyde + NADPH + H+ (R01775, EC 1.1.1.3). Catalysed by bifunctional aspartokinase / homoserine dehydrogenase 1: BLBBOR_498.
Step 4: L-Homoserine <=> O-Phospho-L-homoserine. ATP + L-Homoserine <=> ADP + O-Phospho-L-homoserine (R01771, EC 2.7.1.39). Catalysed by homoserine kinase: BLBBOR_497.
Step 5: O-Phospho-L-homoserine <=> L-Threonine. O-Phospho-L-homoserine + H2O <=> L-Threonine + Orthophosphate (R01466, EC 4.2.3.1). Catalysed by threonine synthase: BLBBOR_496.

[Tryptophan biosynthesis, chorismate => tryptophan (module M00023, complete in this genome)]
Step 1: Chorismate <=> Anthranilate. Chorismate + Ammonia <=> Anthranilate + Pyruvate + H2O (R00985, EC 4.1.3.27). Catalysed by anthranilate synthase component I: BLBBOR_417; anthranilate synthase component II: BLBBOR_418. Alternatively: Chorismate + L-Glutamine <=> Anthranilate + Pyruvate + L-Glutamate (R00986, EC 4.1.3.27). Catalysed by anthranilate synthase component I: BLBBOR_417; anthranilate synthase component II: BLBBOR_418.
Step 2: Anthranilate <=> N-(5-Phospho-D-ribosyl)anthranilate. N-(5-Phospho-D-ribosyl)anthranilate + Diphosphate <=> Anthranilate + 5-Phospho-alpha-D-ribose 1-diphosphate (R01073, EC 2.4.2.18). Catalysed by anthranilate phosphoribosyltransferase: BLBBOR_419.
Step 3: N-(5-Phospho-D-ribosyl)anthranilate <=> 1-(2-Carboxyphenylamino)-1-deoxy-D-ribulose 5-phosphate. Reaction R03509. No gene is listed for this step.
Step 4: 1-(2-Carboxyphenylamino)-1-deoxy-D-ribulose 5-phosphate <=> Indoleglycerol phosphate. 1-(2-Carboxyphenylamino)-1-deoxy-D-ribulose 5-phosphate <=> Indoleglycerol phosphate + CO2 + H2O (R03508, EC 4.1.1.48). Catalysed by indole-3-glycerol phosphate synthase: BLBBOR_420.
Step 5: Indoleglycerol phosphate <=> L-Tryptophan. L-Serine + Indoleglycerol phosphate <=> L-Tryptophan + D-Glyceraldehyde 3-phosphate + H2O (R02722, EC 4.2.1.20). Catalysed by tryptophan synthase alpha chain: BLBBOR_422; tryptophan synthase beta chain: BLBBOR_421.

[Guanine ribonucleotide biosynthesis, IMP => GDP,GTP (module M00050, complete in this genome)]
Step 1: IMP <=> Xanthosine 5'-phosphate. IMP + NAD+ + H2O <=> Xanthosine 5'-phosphate + NADH + H+ (R01130, EC 1.1.1.205). Catalysed by IMP dehydrogenase: BLBBOR_164.
Step 2: Xanthosine 5'-phosphate <=> GMP. ATP + Xanthosine 5'-phosphate + Ammonia <=> AMP + Diphosphate + GMP (R01230, EC 6.3.5.2). Catalysed by GMP synthase (glutamine-hydrolysing): BLBBOR_475. Alternatively: ATP + Xanthosine 5'-phosphate + L-Glutamine + H2O <=> AMP + Diphosphate + GMP + L-Glutamate (R01231, EC 6.3.5.2). Catalysed by GMP synthase (glutamine-hydrolysing): BLBBOR_475.
Step 3: GMP <=> GDP. ATP + GMP <=> ADP + GDP (R00332, EC 2.7.4.8). Catalysed by guanylate kinase: BLBBOR_297.
Step 4: GDP <=> GTP. ATP + GDP <=> ADP + GTP (R00330, EC 2.7.4.6). Catalysed by nucleoside-diphosphate kinase: BLBBOR_449.

[Pyrimidine ribonucleotide biosynthesis, UMP => UDP/UTP,CDP/CTP (module M00052, complete in this genome)]
Step 1: UMP <=> UDP. ATP + UMP <=> ADP + UDP (R00158, EC 2.7.4.22). Catalysed by uridylate kinase: BLBBOR_122.
Step 2: UDP <=> UTP. ATP + UDP <=> ADP + UTP (R00156, EC 2.7.4.6). Catalysed by nucleoside-diphosphate kinase: BLBBOR_449.
Step 3: UTP <=> CTP. ATP + UTP + Ammonia <=> ADP + Orthophosphate + CTP (R00571, EC 6.3.4.2). Catalysed by CTP synthase: BLBBOR_223. Alternatively: ATP + UTP + L-Glutamine + H2O <=> ADP + Orthophosphate + CTP + L-Glutamate (R00573, EC 6.3.4.2). Catalysed by CTP synthase: BLBBOR_223.
Step 4: CTP <=> CDP. ATP + CDP <=> ADP + CTP (R00570, EC 2.7.4.6). Catalysed by nucleoside-diphosphate kinase: BLBBOR_449.

[Citrate cycle, second carbon oxidation, 2-oxoglutarate => oxaloacetate (module M00011, complete in this genome)]
Step 1: 2-Oxoglutarate + Enzyme N6-(lipoyl)lysine => [Dihydrolipoyllysine-residue succinyltransferase] S-succinyldihydrolipoyllysine. 2-Oxoglutarate + Thiamin diphosphate <=> 3-Carboxy-1-hydroxypropyl-ThPP + CO2 (R00621, EC 1.2.4.2). Catalysed by 2-oxoglutarate dehydrogenase E1 component: BLBBOR_592. Then: 3-Carboxy-1-hydroxypropyl-ThPP + Enzyme N6-(lipoyl)lysine <=> [Dihydrolipoyllysine-residue succinyltransferase] S-succinyldihydrolipoyllysine + Thiamin diphosphate (R03316, EC 1.2.4.2). Catalysed by 2-oxoglutarate dehydrogenase E1 component: BLBBOR_592. Alternatively: 2-Oxoglutarate + Enzyme N6-(lipoyl)lysine <=> [Dihydrolipoyllysine-residue succinyltransferase] S-succinyldihydrolipoyllysine + CO2 (R01700, EC 1.2.4.2). Catalysed by 2-oxoglutarate dehydrogenase E1 component: BLBBOR_592.
Step 2: [Dihydrolipoyllysine-residue succinyltransferase] S-succinyldihydrolipoyllysine => Succinyl-CoA + Enzyme N6-(dihydrolipoyl)lysine. Succinyl-CoA + Enzyme N6-(dihydrolipoyl)lysine <=> CoA + [Dihydrolipoyllysine-residue succinyltransferase] S-succinyldihydrolipoyllysine (R02570, EC 2.3.1.61). Catalysed by 2-oxoglutarate dehydrogenase E2 component (dihydrolipoamide succinyltransferase): BLBBOR_012, BLBBOR_591.
Step 3: Enzyme N6-(dihydrolipoyl)lysine <=> Enzyme N6-(lipoyl)lysine. Enzyme N6-(dihydrolipoyl)lysine + NAD+ <=> Enzyme N6-(lipoyl)lysine + NADH + H+ (R07618, EC 1.8.1.4). Catalysed by dihydrolipoyl dehydrogenase: BLBBOR_151, BLBBOR_218.
Step 4: Succinyl-CoA <=> Succinate. ATP + Succinate + CoA <=> ADP + Orthophosphate + Succinyl-CoA (R00405, EC 6.2.1.5). Catalysed by succinyl-CoA synthetase alpha subunit: BLBBOR_041; succinyl-CoA synthetase beta subunit: BLBBOR_587.
Step 5: Succinate <=> Fumarate. Quinone + Succinate <=> Hydroquinone + Fumarate (R02164, EC 1.3.5.1). Catalysed by succinate dehydrogenase flavoprotein subunit: BLBBOR_156; succinate dehydrogenase iron-sulfur subunit: BLBBOR_157; succinate dehydrogenase cytochrome b subunit: BLBBOR_155.
Step 6: Fumarate <=> (S)-Malate. (S)-Malate <=> Fumarate + H2O (R01082, EC 4.2.1.2). Catalysed by fumarate hydratase, class II: BLBBOR_533.
Step 7: (S)-Malate <=> Oxaloacetate. (S)-Malate + NAD+ <=> Oxaloacetate + NADH + H+ (R00342, EC 1.1.1.37). Catalysed by malate dehydrogenase: BLBBOR_613.

[Pentose phosphate pathway, non-oxidative phase, fructose-6P => ribose-5P (module M00007, complete in this genome)]
Step 1: D-Fructose 6-phosphate + D-Glyceraldehyde 3-phosphate <=> D-Erythrose 4-phosphate + D-Xylulose 5-phosphate (R01067, EC 2.2.1.1). Catalysed by transketolase: BLBBOR_400, BLBBOR_401.
Step 2: D-Erythrose 4-phosphate + D-Fructose 6-phosphate <=> Sedoheptulose 7-phosphate + D-Glyceraldehyde 3-phosphate. Sedoheptulose 7-phosphate + D-Glyceraldehyde 3-phosphate <=> D-Erythrose 4-phosphate + D-Fructose 6-phosphate (R08575, EC 2.2.1.2). Catalysed by transaldolase: BLBBOR_217.
Step 3: Sedoheptulose 7-phosphate + D-Glyceraldehyde 3-phosphate <=> D-Ribose 5-phosphate + D-Xylulose 5-phosphate (R01641, EC 2.2.1.1). Catalysed by transketolase: BLBBOR_400, BLBBOR_401.
Step 4: D-Xylulose 5-phosphate <=> D-Ribulose 5-phosphate. D-Ribulose 5-phosphate <=> D-Xylulose 5-phosphate (R01529, EC 5.1.3.1). Catalysed by ribulose-phosphate 3-epimerase: BLBBOR_346.
Step 5: D-Ribulose 5-phosphate <=> D-Ribose 5-phosphate. D-Ribose 5-phosphate <=> D-Ribulose 5-phosphate (R01056, EC 5.3.1.6). Catalysed by ribose 5-phosphate isomerase B: BLBBOR_294.

[Adenine ribonucleotide biosynthesis, IMP => ADP,ATP (module M00049, complete in this genome)]
Step 1: IMP <=> N6-(1,2-Dicarboxyethyl)-AMP. GTP + IMP + L-Aspartate <=> GDP + Orthophosphate + N6-(1,2-Dicarboxyethyl)-AMP (R01135, EC 6.3.4.4). Catalysed by adenylosuccinate synthase: BLBBOR_485.
Step 2: N6-(1,2-Dicarboxyethyl)-AMP <=> AMP. N6-(1,2-Dicarboxyethyl)-AMP <=> Fumarate + AMP (R01083, EC 4.3.2.2). Catalysed by adenylosuccinate lyase: BLBBOR_484.
Step 3: AMP <=> ADP. ATP + AMP <=> 2 ADP (R00127, EC 2.7.4.3). Catalysed by adenylate kinase: BLBBOR_219.
Step 4: ADP <=> ATP. ATP + NDP <=> ADP + Nucleoside triphosphate (R00331, EC 2.7.4.6). Catalysed by nucleoside-diphosphate kinase: BLBBOR_449.

[Glycine cleavage system (module M00621, complete in this genome)]
Step 1: Glycine + Lipoylprotein <=> [Protein]-S8-aminomethyldihydrolipoyllysine + CO2 (R03425, EC 1.4.4.2). Catalysed by glycine cleavage system P protein (glycine dehydrogenase): BLBBOR_612.
Step 2: [Protein]-S8-aminomethyldihydrolipoyllysine + Tetrahydrofolate <=> Dihydrolipoylprotein + 5,10-Methylenetetrahydrofolate + Ammonia (R04125, EC 2.1.2.10). Catalysed by glycine cleavage system T protein (aminomethyltransferase): BLBBOR_191.
Step 3: Dihydrolipoylprotein <=> Lipoylprotein. Dihydrolipoylprotein + NAD+ <=> Lipoylprotein + NADH + H+ (R03815, EC 1.8.1.4). Catalysed by dihydrolipoyl dehydrogenase: BLBBOR_151, BLBBOR_218.
Step 4: From the substrate of step 2: Glycine + Tetrahydrofolate <=> Ammonia + 5,10-Methylenetetrahydrofolate. Glycine + Tetrahydrofolate + NAD+ <=> 5,10-Methylenetetrahydrofolate + Ammonia + CO2 + NADH + H+ (R01221, EC 1.4.1.27). Catalysed by glycine cleavage system P protein (glycine dehydrogenase): BLBBOR_612; dihydrolipoyl dehydrogenase: BLBBOR_151, BLBBOR_218; glycine cleavage system T protein (aminomethyltransferase): BLBBOR_191; glycine cleavage system H protein: BLBBOR_414.

[Leucine biosynthesis, 2-oxoisovalerate => 2-oxoisocaproate (module M00432, complete in this genome)]
Step 1: 3-Methyl-2-oxobutanoic acid + Acetyl-CoA <=> alpha-Isopropylmalate. alpha-Isopropylmalate + CoA <=> Acetyl-CoA + 3-Methyl-2-oxobutanoic acid + H2O (R01213, EC 2.3.3.13). Catalysed by 2-isopropylmalate synthase: BLBBOR_069.
Step 2: alpha-Isopropylmalate => (2R,3S)-3-Isopropylmalate. alpha-Isopropylmalate <=> 2-Isopropylmaleate + H2O (R03968, EC 4.2.1.33). Catalysed by 3-isopropylmalate/(R)-2-methylmalate dehydratase large subunit: BLBBOR_070; 3-isopropylmalate/(R)-2-methylmalate dehydratase small subunit: BLBBOR_071. Then: (2R,3S)-3-Isopropylmalate <=> 2-Isopropylmaleate + H2O (R04001, EC 4.2.1.33). Catalysed by 3-isopropylmalate/(R)-2-methylmalate dehydratase large subunit: BLBBOR_070; 3-isopropylmalate/(R)-2-methylmalate dehydratase small subunit: BLBBOR_071.
Step 3: (2R,3S)-3-Isopropylmalate <=> 4-Methyl-2-oxopentanoate. (2R,3S)-3-Isopropylmalate + NAD+ <=> (2S)-2-Isopropyl-3-oxosuccinate + NADH + H+ (R04426, EC 1.1.1.85). Catalysed by 3-isopropylmalate dehydrogenase: BLBBOR_072. Then: 4-Methyl-2-oxopentanoate + CO2 <=> (2S)-2-Isopropyl-3-oxosuccinate (R01652). Non-enzymatic.

[Fatty acid biosynthesis, initiation (module M00082, complete in this genome)]
Step 1: Acetyl-CoA <=> Malonyl-CoA. ATP + Acetyl-CoA + HCO3- <=> ADP + Orthophosphate + Malonyl-CoA (R00742, EC 6.4.1.2). Catalysed by acetyl-CoA carboxylase, biotin carboxylase subunit: BLBBOR_514; acetyl-CoA carboxylase carboxyl transferase subunit alpha: BLBBOR_158; acetyl-CoA carboxylase carboxyl transferase subunit beta: BLBBOR_474; acetyl-CoA carboxylase biotin carboxyl carrier protein: BLBBOR_513.
Step 2: Malonyl-CoA <=> Malonyl-[acyl-carrier protein]. Malonyl-CoA + Acyl-carrier protein <=> CoA + Malonyl-[acyl-carrier protein] (R01626, EC 2.3.1.39). Catalysed by [acyl-carrier-protein] S-malonyltransferase: BLBBOR_535.
Step 3: From the substrate of step 1: Acetyl-CoA <=> Acetyl-[acyl-carrier protein]. Reaction R01624. No gene is listed for this step.
Step 4: Acetyl-[acyl-carrier protein] + Malonyl-[acyl-carrier protein] <=> Acetoacetyl-[acp]. Reaction R04355 (BLBBOR_081), as in step 1 of module M00083.
Alternative to steps 3-4: Acetyl-CoA + Malonyl-[acyl-carrier protein] <=> Acetoacetyl-[acp]. Acetyl-CoA + Malonyl-[acyl-carrier protein] <=> Acetoacetyl-[acp] + CoA + CO2 (R10707, EC 2.3.1.180). Catalysed by 3-oxoacyl-[acyl-carrier-protein] synthase III: BLBBOR_113.

[Lipoic acid biosynthesis, plants and bacteria, octanoyl-ACP => dihydrolipoyl-E2/H (module M00881, complete in this genome)]
Step 1: Octanoyl-[acp] <=> [Lipoyl-carrier protein E2]-N6-octanoyl-L-lysine. Octanoyl-[acp] + Lipoyl-carrier protein E2 <=> [Lipoyl-carrier protein E2]-N6-octanoyl-L-lysine + Acyl-carrier protein (R12427, EC 2.3.1.181). Catalysed by lipoyl(octanoyl) transferase: BLBBOR_350.
